One subsystem of 1196159.3 (emmamglass/PATHGENN), a genome-scale metabolic model of Listeria monocytogenes serotype 4b str. 81-0558: 3 reactions and 1 gene.
The model file names no subsystems; reactions are grouped by the subsystem or pathway that their identifiers have in BiGG, VMH, KEGG or MetaCyc, so a group may be only a fragment of its pathway.
The model names genes by KEGG entries, such as ffa:FFWV33_04075. These are probably homologs, not this organism's own genes.

1. rxn07804, EC 1.-.-.-
   Trinitrotoluene + 2 NADPH + 2 H+ <-> 4-Hydroxylamino-2,6-dinitrotoluene + H2O + 2 NADP  (cytosol)
   Genes: ffa:FFWV33_04075

2. rxn07807, EC 1.-.-.-
   2 NADH + 2 H+ + Trinitrotoluene <-> H2O + 2 NAD + 4-Hydroxylamino-2,6-dinitrotoluene  (cytosol)
   Genes: ffa:FFWV33_04075

3. rxn07832, EC 1.-.-.-
   2 NADH + 2 H+ + Trinitrotoluene <-> 2-Hydroxylamino-4,6-dinitrotoluene + H2O + 2 NAD  (cytosol)
   Genes: ffa:FFWV33_04075

Subsystem: Nitrotoluene degradation